Roseibacterium-elongatum (paromita98/RECONSTRUCTION-OF-GENOME-SCALE-METABOLIC-MODEL): pentose phosphate pathway (oxidative branch) I
Organism: Roseicyclus elongatus
6 reactions and 2 genes.

1. D-glucose-6-phosphate:NADP+ 1-oxidoreductase, EC 1.1.1.49
   NADP + D-glucose-6-phosphate ⇌ H+ + NADPH + 6-phospho-D-glucono-1-5-lactone  (cytosol)
   Genes: NZ_CP004372_1_2920532_2919300

2. 6-Phospho-D-glucono-1,5-lactone lactonohydrolase, EC 3.1.1.31
   H2O + 6-phospho-D-glucono-1-5-lactone → H+ + 6-Phospho-D-gluconate  (cytosol)

3. 6-Phospho-D-gluconate:NADP+ 2-oxidoreductase (decarboxylating), EC 1.1.1.44
   NADP + 6-Phospho-D-gluconate → CO2 + NADPH + D-Ribulose5-phosphate  (cytosol)
   Genes: NZ_CP004372_1_1505659_1507044

4. rxn11040, EC 1.1.1.44
   NAD + 6-Phospho-D-gluconate → CO2 + NADH + D-Ribulose5-phosphate  (cytosol)
   Genes: NZ_CP004372_1_1505659_1507044

5. beta-D-Glucose-6-phosphate:NADP+ 1-oxoreductase, EC 1.1.1.49
   NADP + beta-D-Glucose 6-phosphate ⇌ H+ + NADPH + 6-phospho-D-glucono-1-5-lactone  (cytosol)
   Genes: NZ_CP004372_1_2920532_2919300

6. D-glucose-6-phosphate:NADP+ 1-oxidoreductase, EC 1.1.1.49
   NADP + 6-O-phosphonato-alpha-D-glucopyranose ⇌ H+ + NADPH + 6-phospho-D-glucono-1-5-lactone  (cytosol)
   Genes: NZ_CP004372_1_2920532_2919300

Genes: NZ_CP004372_1_2920532_2919300, NZ_CP004372_1_1505659_1507044